A KEGG organism pathway
Organism: Staphylococcus aureus subsp. aureus 6850 (MSSA) (Prokaryotes > Bacteria > Bacilli > Staphylococcus) (part 6 of 6)
Genes are placed on KEGG's reference pathway by orthology. The organism may not use every step.

[Further reactions]
- 3,4-Dihydroxymandelaldehyde <=> 3,4-Dihydroxyphenylethyleneglycol. 3,4-Dihydroxyphenylethyleneglycol + NAD+ <=> 3,4-Dihydroxymandelaldehyde + NADH + H+ (R04880, EC 1.1.1.1). Catalysed by acetaldehyde dehydrogenase / alcohol dehydrogenase: adhE; alcohol dehydrogenase, propanol-preferring: adhA.
- L-Glutamate 5-semialdehyde <=> L-Glutamate. L-Glutamate 5-semialdehyde + NAD+ + H2O <=> L-Glutamate + NADH + H+ (R00245, EC 1.2.1.88). Catalysed by 1-pyrroline-5-carboxylate dehydrogenase: rocA.
- 3'-Phosphoadenylyl sulfate <=> Adenylyl sulfate. 3'-Phosphoadenylyl sulfate + H2O <=> Adenylyl sulfate + Orthophosphate (R00508, EC 3.1.3.7). Catalysed by bifunctional oligoribonuclease and PAP phosphatase NrnA: RSAU_001561.
- Galactitol <=> Galactitol 1-phosphate. Galactitol + Protein N(pi)-phospho-L-histidine <=> Galactitol 1-phosphate + Protein histidine (R05570, EC 2.7.1.200). Catalysed by galactitol PTS system EIIA component: RSAU_000190; galactitol PTS system EIIB component: RSAU_000191; galactitol PTS system EIIC component: gatC2 (RSAU_000192).
- Lactose <=> Lactose 6'-phosphate. Protein N(pi)-phospho-L-histidine + Lactose <=> Protein histidine + Lactose 6'-phosphate (R04393, EC 2.7.1.207). Catalysed by lactose PTS system EIIA component: lacF (RSAU_002035); lactose PTS system EIICB component: lacE (RSAU_002034).
- Lactose 6'-phosphate <=> D-Galactose 6-phosphate. Lactose 6'-phosphate + H2O <=> beta-D-Glucose + D-Galactose 6-phosphate (R03256, EC 3.2.1.85). Catalysed by 6-phospho-beta-galactosidase: lacG (RSAU_002033).
- D-Galactose 6-phosphate <=> D-Tagatose 6-phosphate (R03240, EC 5.3.1.26). Catalysed by galactose-6-phosphate isomerase: lacB (RSAU_002038), lacA (RSAU_002039).
- Raffinose <=> Melibiose. Raffinose + H2O <=> Melibiose + D-Fructose (R02410, EC 3.2.1.26). Catalysed by beta-fructofuranosidase: scrB.
- Stachyose <=> D-Gal alpha 1->6D-Gal alpha 1->6D-Glucose. Stachyose + H2O <=> D-Gal alpha 1->6D-Gal alpha 1->6D-Glucose + D-Fructose (R03635, EC 3.2.1.26). Catalysed by beta-fructofuranosidase: scrB.
- sn-Glycerol 3-phosphate <=> Glycerone phosphate. sn-Glycerol 3-phosphate + NAD+ <=> Glycerone phosphate + NADH + H+ (R00842, EC 1.1.1.94). Catalysed by glycerol-3-phosphate dehydrogenase (NAD(P)+): gpsA (RSAU_001344).
- sn-Glycerol 3-phosphate <=> Glycerone phosphate. sn-Glycerol 3-phosphate + NADP+ <=> Glycerone phosphate + NADPH + H+ (R00844, EC 1.1.1.94). Catalysed by glycerol-3-phosphate dehydrogenase (NAD(P)+): gpsA.
- sn-Glycerol 3-phosphate <=> Glycerol. ATP + Glycerol <=> ADP + sn-Glycerol 3-phosphate (R00847, EC 2.7.1.30). Catalysed by glycerol kinase: glpK (RSAU_001183).
- sn-Glycerol 3-phosphate <=> Glycerone phosphate. sn-Glycerol 3-phosphate + FAD <=> Glycerone phosphate + FADH2 (R00848, EC 1.1.5.3). Catalysed by glycerol-3-phosphate dehydrogenase: glpD (RSAU_001184).
- sn-Glycerol 3-phosphate <=> 1-Acyl-sn-glycerol 3-phosphate. Acyl phosphate + sn-Glycerol 3-phosphate <=> 1-Acyl-sn-glycerol 3-phosphate + Orthophosphate (R12241, EC 2.3.1.275). Catalysed by acyl phosphate:glycerol-3-phosphate acyltransferase: plsY (RSAU_001235).
- 1,2-Diacyl-sn-glycerol <=> Phosphatidate. ATP + 1,2-Diacyl-sn-glycerol <=> ADP + Phosphatidate (R02240, EC 2.7.1.107). Catalysed by diacylglycerol kinase (ATP): RSAU_001785.
- 1,2-Diacyl-sn-glycerol <=> 3-D-Glucosyl-1,2-diacylglycerol. UDP-glucose + 1,2-Diacyl-sn-glycerol <=> UDP + 3-D-Glucosyl-1,2-diacylglycerol (R02689, EC 2.4.1.315). Catalysed by processive 1,2-diacylglycerol beta-glucosyltransferase: ugtP (RSAU_000902).
- 3-D-Glucosyl-1,2-diacylglycerol <=> Diglucosyldiacylglycerol. 3-D-Glucosyl-1,2-diacylglycerol + UDP-glucose <=> Diglucosyldiacylglycerol + UDP (R04377, EC 2.4.1.315). Catalysed by processive 1,2-diacylglycerol beta-glucosyltransferase: ugtP.
- Diglucosyldiacylglycerol <=> Glycerophosphoglycoglycerolipid. Phosphatidylglycerol + Diglucosyldiacylglycerol <=> 1,2-Diacyl-sn-glycerol + Glycerophosphoglycoglycerolipid (R05081, EC 2.7.8.20). Catalysed by lipoteichoic acid synthase: ltaS (RSAU_000693).
- alpha-Kojibiosyldiacylglycerol <=> Glycerophosphoglycoglycerolipid. Phosphatidylglycerol + alpha-Kojibiosyldiacylglycerol <=> 1,2-Diacyl-sn-glycerol + Glycerophosphoglycoglycerolipid (R10849, EC 2.7.8.20). Catalysed by lipoteichoic acid synthase: ltaS.
- N-Acetyl-D-glucosamine 6-phosphate <=> D-Glucosamine 6-phosphate. N-Acetyl-D-glucosamine 6-phosphate + H2O <=> D-Glucosamine 6-phosphate + Acetate (R02059, EC 3.5.1.25). Catalysed by N-acetylglucosamine-6-phosphate deacetylase: nagA (RSAU_000676).
- N-Acetyl-D-glucosamine 6-phosphate <=> N-Acetyl-D-mannosamine 6-phosphate (R02087, EC 5.1.3.9). Catalysed by N-acylglucosamine-6-phosphate 2-epimerase: nanE (RSAU_000264).
- N-Acetyl-D-glucosamine 6-phosphate <=> N-Acetylmuramic acid 6-phosphate. (R)-Lactate + N-Acetyl-D-glucosamine 6-phosphate <=> N-Acetylmuramic acid 6-phosphate + H2O (R08555, EC 4.2.1.126). Catalysed by N-acetylmuramic acid 6-phosphate etherase: RSAU_000143.
- CDP-diacylglycerol <=> Phosphatidylglycerophosphate. CDP-diacylglycerol + sn-Glycerol 3-phosphate <=> CMP + Phosphatidylglycerophosphate (R01801, EC 2.7.8.5). Catalysed by CDP-diacylglycerol---glycerol-3-phosphate 3-phosphatidyltransferase: pgsA (RSAU_001166).
- Phosphatidylglycerophosphate <=> Phosphatidylglycerol. Phosphatidylglycerophosphate + H2O <=> Phosphatidylglycerol + Orthophosphate (R02029, EC 3.1.3.27). Catalysed by phosphatidylglycerophosphatase: RSAU_001462.
- Cardiolipin <=> Phosphatidylglycerol. 2 Phosphatidylglycerol <=> Cardiolipin + Glycerol (R07390, EC 2.7.8.-). Catalysed by cardiolipin synthase A/B: cls1 (RSAU_001205), cls2 (RSAU_001927).
- D-Glucose 6-phosphate <=> D-Glucose. ATP + D-Glucose <=> ADP + D-Glucose 6-phosphate (R00299, EC 2.7.1.2). Catalysed by glucokinase: glkA.
- D-Glucose 6-phosphate <=> D-Fructose 6-phosphate (R00771, EC 5.3.1.9). Catalysed by glucose-6-phosphate isomerase: pgi.
- D-Ornithine <=> 5-Amino-2-oxopentanoic acid. D-Ornithine + 2-Oxo acid <=> 5-Amino-2-oxopentanoic acid + D-Amino acid (R02459, EC 2.6.1.21). Catalysed by D-alanine transaminase: dat.
- Glutathione <=> Cys-Gly. Glutathione + H2O <=> Cys-Gly + L-Glutamate (R00494, EC 3.4.19.13). Catalysed by gamma-glutamyltranspeptidase / glutathione hydrolase: ggt (RSAU_000153).
- Cys-Gly <=> Glycine + L-Cysteine. Cys-Gly + H2O <=> L-Cysteine + Glycine (R00899, EC 3.4.11.1). Catalysed by leucyl aminopeptidase: ampA (RSAU_000819).
- Glutathione <=> (5-L-Glutamyl)-L-amino acid. Glutathione + L-Amino acid <=> Cys-Gly + (5-L-Glutamyl)-L-amino acid (R01262, EC 2.3.2.2). Catalysed by gamma-glutamyltranspeptidase / glutathione hydrolase: ggt.
- R-S-Glutathione <=> R-S-Cysteinylglycine. R-S-Glutathione + H2O <=> R-S-Cysteinylglycine + L-Glutamate (R03916, EC 2.3.2.2). Catalysed by gamma-glutamyltranspeptidase / glutathione hydrolase: ggt.
- R-S-Cysteinylglycine <=> S-Substituted L-cysteine. R-S-Cysteinylglycine + H2O <=> S-Substituted L-cysteine + Glycine (R04951, EC 3.4.11.1). Catalysed by leucyl aminopeptidase: ampA.
- Glutathione disulfide <=> Glutathione. Hydrogen peroxide + 2 Glutathione <=> Glutathione disulfide + 2 H2O (R00274, EC 1.11.1.9). Catalysed by glutathione peroxidase: bsaA (RSAU_001188), gpxA (RSAU_002462).
- Nitroalkane <=> Nitrite. Ethylnitronate + Oxygen + Reduced FMN <=> Acetaldehyde + Nitrite + FMN + H2O (R00025, EC 1.13.12.16). Catalysed by nitronate monooxygenase: RSAU_000799.
- L-Asparagine <=> L-Aspartate. L-Asparagine + H2O <=> L-Aspartate + Ammonia (R00485, EC 3.5.1.1). Catalysed by L-asparaginase: ansA (RSAU_001349).
- ITP <=> IMP. ITP + H2O <=> IMP + Diphosphate (R00720, EC 3.6.1.66). Catalysed by XTP/dITP diphosphohydrolase: RSAU_001035.
- ITP <=> IDP. ATP + IDP <=> ADP + ITP (R00722, EC 2.7.4.6). Catalysed by nucleoside-diphosphate kinase: ndk.
- Ethanol <=> Acetaldehyde. Ethanol + NAD+ <=> Acetaldehyde + NADH + H+ (R00754, EC 1.1.1.1). Catalysed by acetaldehyde dehydrogenase / alcohol dehydrogenase: adhE; alcohol dehydrogenase, propanol-preferring: adhA.
- D-Sorbitol <=> D-Fructose. D-Sorbitol + NAD+ <=> D-Fructose + NADH + H+ (R00875, EC 1.1.1.14). Catalysed by L-iditol 2-dehydrogenase: gutB, RSAU_000194.
- D-Ribose <=> D-Ribose 5-phosphate. ATP + D-Ribose <=> ADP + D-Ribose 5-phosphate (R01051, EC 2.7.1.15). Catalysed by ribokinase: rbsK (RSAU_000215).
- ADP-ribose <=> D-Ribose 5-phosphate. ADP-ribose + H2O <=> AMP + D-Ribose 5-phosphate (R01054, EC 3.6.1.13, 3.6.1.-). Catalysed by ADP-ribose diphosphatase: RSAU_001367.
- Butanal <=> Butanoyl-CoA. Butanal + CoA + NAD+ <=> Butanoyl-CoA + NADH + H+ (R01172, EC 1.2.1.10). Catalysed by acetaldehyde dehydrogenase / alcohol dehydrogenase: adhE.
- 2-Oxosuccinamate <=> Oxaloacetate. 2-Oxosuccinamate + H2O <=> Oxaloacetate + Ammonia (R00348, EC 3.5.1.3). Catalysed by omega-amidase: RSAU_001865.
- Acyl-[acyl-carrier protein] <=> trans-2,3-Dehydroacyl-[acyl-carrier protein]. Acyl-[acyl-carrier protein] + NADP+ <=> trans-2,3-Dehydroacyl-[acyl-carrier protein] + NADPH + H+ (R01404, EC 1.3.1.10). Catalysed by enoyl-[acyl-carrier protein] reductase I: fabI.
- Deoxycytidine <=> dCMP. ATP + Deoxycytidine <=> ADP + dCMP (R01666, EC 2.7.1.74). Catalysed by deoxyadenosine/deoxycytidine kinase: RSAU_000508.
- (R)-S-Lactoylglutathione <=> (R)-Lactate. (R)-S-Lactoylglutathione + H2O <=> Glutathione + (R)-Lactate (R01736, EC 3.1.2.6). Catalysed by hydroxyacylglutathione hydrolase: RSAU_001410.
- O-Acetyl-L-homoserine <=> L-Homoserine. Acetyl-CoA + L-Homoserine <=> CoA + O-Acetyl-L-homoserine (R01776, EC 2.3.1.31). Catalysed by homoserine O-acetyltransferase/O-succinyltransferase: RSAU_000012.
- O-Acetyl-L-homoserine <=> L-Homocysteine. O-Acetyl-L-homoserine + Thiosulfate + Thioredoxin + H+ <=> L-Homocysteine + Sulfite + Thioredoxin disulfide + Acetate (R02026). Catalysed by cystathionine gamma-synthase: RSAU_000304.
- Imidazole-4-acetaldehyde <=> Imidazole-4-acetate. Imidazole-4-acetaldehyde + NAD+ + H2O <=> Imidazole-4-acetate + NADH + H+ (R04065, EC 1.2.1.3). Catalysed by aldehyde dehydrogenase (NAD+): aldA1, RSAU_001960.
- D-Mannitol 1-phosphate <=> D-Fructose 6-phosphate. D-Mannitol 1-phosphate + NAD+ <=> D-Fructose 6-phosphate + NADH + H+ (R00758, EC 1.1.1.17). Catalysed by mannitol-1-phosphate 5-dehydrogenase: mtlD (RSAU_001995).
- Nicotinamide-beta-riboside <=> Nicotinamide. Nicotinamide-beta-riboside + Orthophosphate <=> Nicotinamide + alpha-D-Ribose 1-phosphate (R02294, EC 2.4.2.1). Catalysed by purine-nucleoside phosphorylase: deoD1, deoD2.
- Nicotinamide D-ribonucleotide <=> NAD+. ATP + Nicotinamide D-ribonucleotide <=> Diphosphate + NAD+ (R00137, EC 2.7.7.18). Catalysed by nicotinate-nucleotide adenylyltransferase: nadD.
- Deoxycytidine <=> Deoxyuridine. Deoxycytidine + H2O <=> Deoxyuridine + Ammonia (R02485, EC 3.5.4.5). Catalysed by cytidine deaminase: cdd.
- Deoxyuridine <=> dUMP. ATP + Deoxyuridine <=> ADP + dUMP (R02099, EC 2.7.1.21). Catalysed by thymidine kinase: tdk.
- Deoxyuridine <=> Uracil. Deoxyuridine + Orthophosphate <=> Uracil + 2-Deoxy-D-ribose 1-phosphate (R02484, EC 2.4.2.2, 2.4.2.1). Catalysed by pyrimidine-nucleoside phosphorylase: pynP; purine-nucleoside phosphorylase: deoD1, deoD2.
- Mannitol <=> D-Mannitol 1-phosphate. Protein N(pi)-phospho-L-histidine + Mannitol <=> Protein histidine + D-Mannitol 1-phosphate (R02704, EC 2.7.1.197). Catalysed by mannitol PTS system EIIA component: mtlA (RSAU_001994); mannitol PTS system EIICBA or EIICB component: mtlF (RSAU_001992).
- beta-D-Fructose 6-phosphate <=> alpha-D-Glucose 6-phosphate. alpha-D-Glucose 6-phosphate <=> beta-D-Fructose 6-phosphate (R02740, EC 5.3.1.9). Catalysed by glucose-6-phosphate isomerase: pgi.
- 2-Deoxy-D-ribose 1-phosphate <=> 2-Deoxy-D-ribose 5-phosphate (R02749, EC 5.4.2.7). Catalysed by phosphopentomutase: deoB.
- 2-Deoxy-D-ribose 5-phosphate <=> D-Glyceraldehyde 3-phosphate. 2-Deoxy-D-ribose 5-phosphate <=> D-Glyceraldehyde 3-phosphate + Acetaldehyde (R01066, EC 4.1.2.4). Catalysed by deoxyribose-phosphate aldolase: deoC1 (RSAU_000092), deoC2 (RSAU_001975).
- 2-Deoxy-D-ribose 5-phosphate <=> Deoxyribose. 2-Deoxy-D-ribose 5-phosphate + ADP <=> Deoxyribose + ATP (R02750, EC 2.7.1.15). Catalysed by ribokinase: rbsK.
- 3-Oxoacyl-[acyl-carrier protein] <=> (3R)-3-Hydroxyacyl-[acyl-carrier protein]. (3R)-3-Hydroxyacyl-[acyl-carrier protein] + NADP+ <=> 3-Oxoacyl-[acyl-carrier protein] + NADPH + H+ (R02767, EC 1.1.1.100). Catalysed by 3-oxoacyl-[acyl-carrier protein] reductase: fabG, RSAU_001163.
- (3R)-3-Hydroxyacyl-[acyl-carrier protein] <=> trans-2,3-Dehydroacyl-[acyl-carrier protein]. (3R)-3-Hydroxyacyl-[acyl-carrier protein] <=> trans-2,3-Dehydroacyl-[acyl-carrier protein] + H2O (R10208, EC 4.2.1.59). Catalysed by 3-hydroxyacyl-[acyl-carrier-protein] dehydratase: fabZ.
- UDP-N-acetylmuramoyl-L-alanine <=> UDP-N-acetylmuramoyl-L-alanyl-D-glutamate. ATP + UDP-N-acetylmuramoyl-L-alanine + D-Glutamate <=> ADP + Orthophosphate + UDP-N-acetylmuramoyl-L-alanyl-D-glutamate (R02783, EC 6.3.2.9). Catalysed by UDP-N-acetylmuramoylalanine--D-glutamate ligase: murD (RSAU_001064).
- UDP-N-acetylmuramoyl-L-alanyl-D-glutamate <=> UDP-N-acetylmuramoyl-L-alanyl-gamma-D-glutamyl-L-lysine. ATP + UDP-N-acetylmuramoyl-L-alanyl-D-glutamate + L-Lysine <=> ADP + Orthophosphate + UDP-N-acetylmuramoyl-L-alanyl-gamma-D-glutamyl-L-lysine (R02786, EC 6.3.2.7). Catalysed by UDP-N-acetylmuramoyl-L-alanyl-D-glutamate-L-lysine ligase: murE (RSAU_000903).
- UDP-N-acetylmuramoyl-L-alanyl-gamma-D-glutamyl-L-lysine <=> UDPMurNAc(oyl-L-Ala-D-gamma-Glu-L-Lys-D-Ala-D-Ala). ATP + UDP-N-acetylmuramoyl-L-alanyl-gamma-D-glutamyl-L-lysine + D-Alanyl-D-alanine <=> ADP + Orthophosphate + UDPMurNAc(oyl-L-Ala-D-gamma-Glu-L-Lys-D-Ala-D-Ala) (R04573, EC 6.3.2.10). Catalysed by UDP-N-acetylmuramoyl-tripeptide--D-alanyl-D-alanine ligase: murF.
- UDPMurNAc(oyl-L-Ala-D-gamma-Glu-L-Lys-D-Ala-D-Ala) <=> MurAc(oyl-L-Ala-D-gamma-Glu-L-Lys-D-Ala-D-Ala)-diphospho-undecaprenol. UDPMurNAc(oyl-L-Ala-D-gamma-Glu-L-Lys-D-Ala-D-Ala) + di-trans,poly-cis-Undecaprenyl phosphate <=> UMP + MurAc(oyl-L-Ala-D-gamma-Glu-L-Lys-D-Ala-D-Ala)-diphospho-undecaprenol (R05629, EC 2.7.8.13). Catalysed by phospho-N-acetylmuramoyl-pentapeptide-transferase: mraY.
- MurAc(oyl-L-Ala-D-gamma-Glu-L-Lys-D-Ala-D-Ala)-diphospho-undecaprenol <=> Undecaprenyl-diphospho-N-acetylmuramoyl-(N-acetylglucosamine)-L-alanyl-gamma-D-glutamyl-L-lysyl-D-alanyl-D-alanine. MurAc(oyl-L-Ala-D-gamma-Glu-L-Lys-D-Ala-D-Ala)-diphospho-undecaprenol + UDP-N-acetyl-alpha-D-glucosamine <=> Undecaprenyl-diphospho-N-acetylmuramoyl-(N-acetylglucosamine)-L-alanyl-gamma-D-glutamyl-L-lysyl-D-alanyl-D-alanine + UDP (R05662, EC 2.4.1.227). Catalysed by UDP-N-acetylglucosamine--N-acetylmuramyl-(pentapeptide) pyrophosphoryl-undecaprenol N-acetylglucosamine transferase: murG.
- Undecaprenyl-diphospho-N-acetylmuramoyl-(N-acetylglucosamine)-L-alanyl-gamma-D-glutamyl-L-lysyl-D-alanyl-D-alanine <=> Undecaprenyl-diphospho-N-acetylmuramoyl-(N-acetylglucosamine)-L-alanyl-D-isoglutaminyl-L-lysyl-D-alanyl-D-alanine. ATP + Undecaprenyl-diphospho-N-acetylmuramoyl-(N-acetylglucosamine)-L-alanyl-gamma-D-glutamyl-L-lysyl-D-alanyl-D-alanine + Ammonia <=> ADP + Orthophosphate + Undecaprenyl-diphospho-N-acetylmuramoyl-(N-acetylglucosamine)-L-alanyl-D-isoglutaminyl-L-lysyl-D-alanyl-D-alanine (R05030, EC 6.3.5.13). Catalysed by lipid II isoglutaminyl synthase (glutamine-hydrolysing): cobQ (RSAU_001778); lipid II isoglutaminyl synthase (glutamine-hydrolysing): RSAU_001779.
- Undecaprenyl-diphospho-N-acetylmuramoyl-(N-acetylglucosamine)-L-alanyl-D-isoglutaminyl-L-lysyl-D-alanyl-D-alanine <=> Undecaprenyl-diphospho-N-acetylmuramoyl-(N-acetylglucosamine)-L-alanyl-D-isoglutaminyl-L-lysyl-(glycyl)-D-alanyl-D-alanine. Glycyl-tRNA(Gly) + Undecaprenyl-diphospho-N-acetylmuramoyl-(N-acetylglucosamine)-L-alanyl-D-isoglutaminyl-L-lysyl-D-alanyl-D-alanine <=> tRNA(Gly) + Undecaprenyl-diphospho-N-acetylmuramoyl-(N-acetylglucosamine)-L-alanyl-D-isoglutaminyl-L-lysyl-(glycyl)-D-alanyl-D-alanine (R08776, EC 2.3.2.16). Catalysed by peptidoglycan pentaglycine glycine transferase (the first glycine): femX (RSAU_002097).
- Undecaprenyl-diphospho-N-acetylmuramoyl-(N-acetylglucosamine)-L-alanyl-D-isoglutaminyl-L-lysyl-(glycyl)-D-alanyl-D-alanine <=> Undecaprenyl-diphospho-N-acetylmuramoyl-(N-acetylglucosamine)-L-alanyl-D-isoglutaminyl-L-lysyl-(glycyl)3-D-alanyl-D-alanine. 2 Glycyl-tRNA(Gly) + Undecaprenyl-diphospho-N-acetylmuramoyl-(N-acetylglucosamine)-L-alanyl-D-isoglutaminyl-L-lysyl-(glycyl)-D-alanyl-D-alanine <=> 2 tRNA(Gly) + Undecaprenyl-diphospho-N-acetylmuramoyl-(N-acetylglucosamine)-L-alanyl-D-isoglutaminyl-L-lysyl-(glycyl)3-D-alanyl-D-alanine (R08777, EC 2.3.2.17). Catalysed by peptidoglycan pentaglycine glycine transferase (the second and third glycine): femA (RSAU_001255).
- Undecaprenyl-diphospho-N-acetylmuramoyl-(N-acetylglucosamine)-L-alanyl-D-isoglutaminyl-L-lysyl-(glycyl)3-D-alanyl-D-alanine <=> Undecaprenyl-diphospho-N-acetylmuramoyl-(N-acetylglucosamine)-L-alanyl-D-isoglutaminyl-L-lysyl-(glycyl)5-D-alanyl-D-alanine. 2 Glycyl-tRNA(Gly) + Undecaprenyl-diphospho-N-acetylmuramoyl-(N-acetylglucosamine)-L-alanyl-D-isoglutaminyl-L-lysyl-(glycyl)3-D-alanyl-D-alanine <=> 2 tRNA(Gly) + Undecaprenyl-diphospho-N-acetylmuramoyl-(N-acetylglucosamine)-L-alanyl-D-isoglutaminyl-L-lysyl-(glycyl)5-D-alanyl-D-alanine (R08778, EC 2.3.2.18). Catalysed by peptidoglycan pentaglycine glycine transferase (the fourth and fifth glycine): femB (RSAU_001256).
- XTP <=> Xanthosine 5'-phosphate. XTP + H2O <=> Xanthosine 5'-phosphate + Diphosphate (R02720, EC 3.6.1.66). Catalysed by XTP/dITP diphosphohydrolase: RSAU_001035.
- Pantetheine <=> Pantetheine 4'-phosphate. ATP + Pantetheine <=> ADP + Pantetheine 4'-phosphate (R02971, EC 2.7.1.33). Catalysed by type II pantothenate kinase: coaW.
- 3-Mercaptolactate <=> Mercaptopyruvate. 3-Mercaptolactate + NAD+ <=> Mercaptopyruvate + NADH + H+ (R03104, EC 1.1.1.27). Catalysed by L-lactate dehydrogenase: ldh1, ldh2.
- UDP-N-acetylmuramoyl-L-alanine <=> UDP-N-acetylmuramate. ATP + UDP-N-acetylmuramate + L-Alanine <=> ADP + Orthophosphate + UDP-N-acetylmuramoyl-L-alanine (R03193, EC 6.3.2.8). Catalysed by UDP-N-acetylmuramate--alanine ligase: murC (RSAU_001597).
- O-Acetyl-L-homoserine <=> L-Cystathionine. O-Acetyl-L-homoserine + L-Cysteine <=> L-Cystathionine + Acetate (R03217, EC 2.5.1.48). Catalysed by cystathionine gamma-synthase: RSAU_000304.
- 4-Trimethylammoniobutanal <=> 4-Trimethylammoniobutanoate. 4-Trimethylammoniobutanal + NAD+ + H2O <=> 4-Trimethylammoniobutanoate + NADH + H+ (R03283, EC 1.2.1.3). Catalysed by aldehyde dehydrogenase (NAD+): aldA1, RSAU_001960.
- 2',3'-Cyclic AMP <=> 3'-AMP. 2',3'-Cyclic AMP + H2O <=> 3'-AMP (R03537, EC 3.1.4.16). Catalysed by 2',3'-cyclic-nucleotide 2'-phosphodiesterase / 3'-nucleotidase: cpdB (RSAU_000099); 2',3'-cyclic-nucleotide 2'-phosphodiesterase: RSAU_001171.
- 3'-AMP <=> Adenosine. 3'-AMP + H2O <=> Adenosine + Orthophosphate (R01562, EC 3.1.3.6). Catalysed by 2',3'-cyclic-nucleotide 2'-phosphodiesterase / 3'-nucleotidase: cpdB.
- 2',3'-Cyclic UMP <=> 3'-UMP. 2',3'-Cyclic UMP + H2O <=> 3'-UMP (R03538, EC 3.1.4.16). Catalysed by 2',3'-cyclic-nucleotide 2'-phosphodiesterase / 3'-nucleotidase: cpdB; 2',3'-cyclic-nucleotide 2'-phosphodiesterase: RSAU_001171.
- 3'-UMP <=> Uridine. 3'-UMP + H2O <=> Uridine + Orthophosphate (R01877, EC 3.1.3.6). Catalysed by 2',3'-cyclic-nucleotide 2'-phosphodiesterase / 3'-nucleotidase: cpdB.
- Carbamate <=> Carbamoyl phosphate. ATP + Carbamate <=> ADP + Carbamoyl phosphate (R01395, EC 2.7.2.2, 6.3.5.5). Catalysed by carbamate kinase: arcC1, arcC; carbamoyl-phosphate synthase large subunit: pyrAB; carbamoyl-phosphate synthase small subunit: pyrAA.
- L-Selenocysteine <=> L-Alanine + Hydrogen selenide. L-Selenocysteine + Reduced acceptor <=> Hydrogen selenide + L-Alanine + Acceptor (R03599, EC 4.4.1.16). Catalysed by cysteine desulfurase / selenocysteine lyase: sufS (RSAU_000794).
- Glutaminyl-tRNA <=> L-Glutamyl-tRNA(Gln). Glutaminyl-tRNA + L-Glutamate + Orthophosphate + ADP <=> L-Glutamyl-tRNA(Gln) + L-Glutamine + ATP + H2O (R03905, EC 6.3.5.7). Catalysed by aspartyl-tRNA(Asn)/glutamyl-tRNA(Gln) amidotransferase subunit A: gatA (RSAU_001787); aspartyl-tRNA(Asn)/glutamyl-tRNA(Gln) amidotransferase subunit B: gatB (RSAU_001786); aspartyl-tRNA(Asn)/glutamyl-tRNA(Gln) amidotransferase subunit C: gatC1 (RSAU_001788).
- L-Glutamyl-tRNA(Gln) <=> L-Glutamate. ATP + L-Glutamate + tRNA(Gln) <=> AMP + Diphosphate + L-Glutamyl-tRNA(Gln) (R03651, EC 6.1.1.24). Catalysed by nondiscriminating glutamyl-tRNA synthetase: gltX.
- 2',3'-Cyclic CMP <=> 3'-CMP. 2',3'-Cyclic CMP + H2O <=> 3'-CMP (R03929, EC 3.1.4.16). Catalysed by 2',3'-cyclic-nucleotide 2'-phosphodiesterase / 3'-nucleotidase: cpdB; 2',3'-cyclic-nucleotide 2'-phosphodiesterase: RSAU_001171.
- 3'-CMP <=> Cytidine. 3'-CMP + H2O <=> Cytidine + Orthophosphate (R02370, EC 3.1.3.6). Catalysed by 2',3'-cyclic-nucleotide 2'-phosphodiesterase / 3'-nucleotidase: cpdB.
- 5-Hydroxyindoleacetaldehyde <=> 5-Hydroxyindoleacetate. 5-Hydroxyindoleacetaldehyde + NAD+ + H2O <=> 5-Hydroxyindoleacetate + H+ + NADH (R04903, EC 1.2.1.3). Catalysed by aldehyde dehydrogenase (NAD+): aldA1, RSAU_001960.
- L-Selenocysteine <=> L-Selenocystathionine. O-Phosphorylhomoserine + L-Selenocysteine <=> L-Selenocystathionine + Orthophosphate (R04944, EC 2.5.1.48). Catalysed by cystathionine gamma-synthase: RSAU_000304.
- L-Selenocystathionine <=> Selenohomocysteine. L-Selenocystathionine + H2O <=> Selenohomocysteine + Ammonia + Pyruvate (R04941, EC 4.4.1.13). Catalysed by cysteine-S-conjugate beta-lyase: RSAU_000303.
- Selenohomocysteine <=> L-Selenomethionine. Selenohomocysteine + 5-Methyltetrahydropteroyltri-L-glutamate <=> L-Selenomethionine + Tetrahydropteroyltri-L-glutamate (R09365, EC 2.1.1.13, 2.1.1.14). Catalysed by 5-methyltetrahydropteroyltriglutamate--homocysteine methyltransferase: metE1; methionine synthase / methylenetetrahydrofolate reductase (NADH): metE2.
- L-Selenomethionine <=> Selenomethionyl-tRNA(Met). ATP + L-Selenomethionine + tRNA(Met) <=> AMP + Diphosphate + Selenomethionyl-tRNA(Met) (R04773, EC 6.1.1.10). Catalysed by methionyl-tRNA synthetase: metS (RSAU_000427).
- L-Selenocysteine <=> L-Selenocystathionine. O-Succinyl-L-homoserine + L-Selenocysteine <=> L-Selenocystathionine + Succinate (R04946, EC 2.5.1.48). Catalysed by cystathionine gamma-synthase: RSAU_000304.
- 2',3'-Cyclic GMP <=> Guanosine 3'-phosphate. 2',3'-Cyclic GMP + H2O <=> Guanosine 3'-phosphate (R05135, EC 3.1.4.16). Catalysed by 2',3'-cyclic-nucleotide 2'-phosphodiesterase / 3'-nucleotidase: cpdB; 2',3'-cyclic-nucleotide 2'-phosphodiesterase: RSAU_001171.
- Guanosine 3'-phosphate <=> Guanosine. Guanosine 3'-phosphate + H2O <=> Guanosine + Orthophosphate (R02148, EC 3.1.3.6). Catalysed by 2',3'-cyclic-nucleotide 2'-phosphodiesterase / 3'-nucleotidase: cpdB.
- trans-3-Chloroacrylic acid <=> trans-3-Chloroallyl aldehyde. trans-3-Chloroallyl aldehyde + H2O <=> trans-3-Chloroacrylic acid + 2 H+ (R05237, EC 1.2.1.3). Catalysed by aldehyde dehydrogenase (NAD+): aldA1, RSAU_001960.
- trans-3-Chloroallyl aldehyde <=> trans-3-Chloro-2-propene-1-ol. trans-3-Chloro-2-propene-1-ol + NAD+ <=> trans-3-Chloroallyl aldehyde + NADH + H+ (R05233, EC 1.1.1.1). Catalysed by acetaldehyde dehydrogenase / alcohol dehydrogenase: adhE; alcohol dehydrogenase, propanol-preferring: adhA.
- cis-3-Chloroacrylic acid <=> cis-3-Chloroallyl aldehyde. cis-3-Chloroallyl aldehyde + H2O <=> cis-3-Chloroacrylic acid + 2 H+ (R05238, EC 1.2.1.3). Catalysed by aldehyde dehydrogenase (NAD+): aldA1, RSAU_001960.
- cis-3-Chloroallyl aldehyde <=> cis-3-Chloro-2-propene-1-ol. cis-3-Chloro-2-propene-1-ol + NAD+ <=> cis-3-Chloroallyl aldehyde + NADH + H+ (R05234, EC 1.1.1.1). Catalysed by acetaldehyde dehydrogenase / alcohol dehydrogenase: adhE; alcohol dehydrogenase, propanol-preferring: adhA.
- Chloroacetic acid <=> Chloroacetaldehyde. Chloroacetaldehyde + NAD+ + H2O <=> Chloroacetic acid + NADH + H+ (R05286, EC 1.2.1.3). Catalysed by aldehyde dehydrogenase (NAD+): aldA1, RSAU_001960.
- 4-Chlorocatechol <=> 5-Chloro-2-hydroxymuconic semialdehyde. 4-Chlorocatechol + Oxygen <=> 5-Chloro-2-hydroxymuconic semialdehyde (R05406, EC 1.13.11.2). Catalysed by catechol 2,3-dioxygenase: RSAU_001075, RSAU_002363.
- L-Allothreonine <=> Glycine. L-Allothreonine <=> Glycine + Acetaldehyde (R06171, EC 4.1.2.48). Catalysed by threonine aldolase: RSAU_001203.
- (R)-Lipoate <=> Lipoyl-AMP. ATP + (R)-Lipoate <=> Diphosphate + Lipoyl-AMP (R07770, EC 6.3.1.20). Catalysed by lipoate---protein ligase: RSAU_000273, RSAU_000914.
- (S)-2-Aminobutanoate <=> 2-Oxobutanoate. (S)-2-Aminobutanoate + 2-Oxoglutarate <=> 2-Oxobutanoate + L-Glutamate (R10991, EC 2.6.1.42). Catalysed by branched-chain amino acid aminotransferase: ilvE.
- (R)-Lipoate <=> Enzyme N6-(lipoyl)lysine. ATP + (R)-Lipoate + [Lipoyl-carrier protein]-L-lysine <=> Protein N6-(lipoyl)lysine + AMP + Diphosphate (R11143, EC 6.3.1.20). Catalysed by lipoate---protein ligase: RSAU_000273, RSAU_000914.
- Acyl-[acyl-carrier protein] <=> Acyl phosphate. Acyl-[acyl-carrier protein] + Orthophosphate <=> Acyl phosphate + Acyl-carrier protein (R12240, EC 2.3.1.274). Catalysed by phosphate acyltransferase: plsX (RSAU_001111).
- (R)-Lipoate <=> Lipoylprotein. ATP + (R)-Lipoate + Glycine cleavage system H <=> Lipoylprotein + AMP + Diphosphate (R12433, EC 6.3.1.20). Catalysed by lipoate---protein ligase: RSAU_000273, RSAU_000914.
- Dihydrolipoate <=> Dihydrolipoyl-AMP. ATP + Dihydrolipoate <=> Dihydrolipoyl-AMP + Diphosphate (R12434). Catalysed by lipoate---protein ligase: RSAU_000273, RSAU_000914.
- Acyl-[acyl-carrier protein] + Malonyl-[acyl-carrier protein] <=> 3-Oxoacyl-[acyl-carrier protein] + CO2 + Acyl-carrier protein (R02768, EC 2.3.1.179). Catalysed by 3-oxoacyl-[acyl-carrier-protein] synthase II: fabF.

[Other genes on the map]
- atpB (RSAU_001947): ATP synthase FO, subunit A [K02108]
- atpF (RSAU_001945): ATP synthase FO, subunit B [K02109]
- atpE (RSAU_001946): ATP synthase FO, subunit C [K02110]
- atpA (RSAU_001943): FOF1-ATP synthase, subunit alpha [K02111; EC 7.1.2.2, 7.2.2.1]
- atpD (RSAU_001941): FOF1-ATP synthase, subunit beta [K02112; EC 7.1.2.2, 7.2.2.1]
- atpH (RSAU_001944): FOF1-ATP synthase, subunit delta [K02113]
- atpC (RSAU_001940): FOF1-ATP synthase, subunit epsilon [K02114]
- atpG (RSAU_001942): FOF1-ATP synthase, subunit gamma [K02115]
- nagB (RSAU_000523): glucosamine-6-phosphate deaminase [K02564; EC 3.5.99.6]
- RSAU_000818: NADH dehydrogenase, FAD-containing subunit, putative [K03885; EC 1.6.5.9]
- mgt (RSAU_001761): monofunctional glycosyltransferase [K04478; EC 2.4.99.28]
- pbp2 (RSAU_001322): penicillin binding protein 2 [K05366; EC 2.4.99.28, 3.4.16.4]
- pbp4 (RSAU_000598): penicillin binding protein 4, putative [K07258; EC 3.4.16.4]
- RSAU_002401: aminotransferase, putative [K08969; EC 2.6.1.117]
- RSAU_001586: transglycosylase, putative [K12551; EC 2.4.99.28]
- pbp1 (RSAU_001062): penicillin-binding protein 1 [K12552; EC 3.4.-.-]
- pbp3 (RSAU_001417): penicillin-binding protein 3 [K12553; EC 3.4.-.-]
- RSAU_000845: fumarylacetoacetate hydrolase family protein [K29029; EC 5.3.2.2]

This pathway is Metabolic pathways - Staphylococcus aureus subsp. aureus 6850 (MSSA).
KEGG pathway saue01100

[Modules complete in this genome]
- Valine/isoleucine biosynthesis, pyruvate => valine / 2-oxobutanoate => isoleucine (M00019)
- Cysteine biosynthesis, serine => cysteine (M00021)
- Shikimate pathway, phosphoenolpyruvate + erythrose-4P => chorismate (M00022)
- Tryptophan biosynthesis, chorismate => tryptophan (M00023)
- Riboflavin biosynthesis, plants and bacteria, GTP => riboflavin/FMN/FAD (M00125)
- Tetrahydrofolate biosynthesis, GTP => THF (M00126)
- C10-C20 isoprenoid biosynthesis, bacteria (M00364)
- De novo purine biosynthesis, PRPP + glutamine => IMP (M00048)
- Adenine ribonucleotide biosynthesis, IMP => ADP,ATP (M00049)
- Guanine ribonucleotide biosynthesis, IMP => GDP,GTP (M00050)
- Pyrimidine ribonucleotide biosynthesis, UMP => UDP/UTP,CDP/CTP (M00052)
- Deoxyribonucleotide biosynthesis, ADP/GDP/CDP/UDP => dATP/dGTP/dCTP/dUTP (M00053)
- beta-Oxidation, acyl-CoA synthesis (M00086)
- C1-unit interconversion, prokaryotes (M00140)
- Formaldehyde assimilation, ribulose monophosphate pathway (M00345)
- Histidine degradation, histidine => N-formiminoglutamate => glutamate (M00045)
- Citrate cycle, first carbon oxidation, oxaloacetate => 2-oxoglutarate (M00010)
- Citrate cycle, second carbon oxidation, 2-oxoglutarate => oxaloacetate (M00011)
- Glycolysis, core module involving three-carbon compounds (M00002)
- Gluconeogenesis, oxaloacetate => fructose-6P (M00003)
- Pentose phosphate pathway (Pentose phosphate cycle) (M00004)
- PRPP biosynthesis, ribose-5P => PRPP (M00005)
- Pentose phosphate pathway, oxidative phase, glucose-6P => ribulose-5P (M00006)
- Glycolysis (Embden-Meyerhof pathway), glucose => pyruvate (M00001)
- Menaquinone biosynthesis, chorismate (+ polyprenyl-PP) => menaquinol (M00116)
- Pantothenate biosynthesis, valine/L-aspartate => pantothenate (M00119)
- Pentose phosphate pathway, non-oxidative phase, fructose-6P => ribose-5P (M00007)
- Citrate cycle (TCA cycle, Krebs cycle) (M00009)
- Methionine biosynthesis, aspartate => homoserine => methionine (M00017)
- Threonine biosynthesis, aspartate => homoserine => threonine (M00018)
- Coenzyme A biosynthesis, pantothenate => CoA (M00120)
- Biotin biosynthesis, pimeloyl-ACP/CoA => biotin (M00123)
- UDP-Glc biosynthesis, Glc => UDP-Glc (M00549)
- Betaine biosynthesis, choline => betaine (M00555)
- Glycine cleavage system (M00621)
- Cytochrome aa3-600 menaquinol oxidase (M00416)
- Isoleucine biosynthesis, threonine => 2-oxobutanoate => isoleucine (M00570)
- F-type ATPase, prokaryotes and chloroplasts (M00157)
- Biotin biosynthesis, BioW pathway, pimelate => pimeloyl-CoA => biotin (M00577)
- Phosphate acetyltransferase-acetate kinase pathway, acetyl-CoA => acetate (M00579)
- Pentose phosphate pathway, archaea, fructose-6P => ribose-5P (M00580)
- Leucine biosynthesis, 2-oxoisovalerate => 2-oxoisocaproate (M00432)
- Fatty acid biosynthesis, initiation (M00082)
- Fatty acid biosynthesis, elongation (M00083)
- Pyruvate oxidation, pyruvate => acetyl-CoA (M00307)
- Arginine biosynthesis, ornithine => arginine (M00844)
- Staphyloferrin B biosynthesis, L-serine => staphyloferrin B (M00875)
- Staphyloferrin A biosynthesis, L-ornithine => staphyloferrin A (M00876)
- Lipoic acid biosynthesis, animals and bacteria, octanoyl-ACP => dihydrolipoyl-H => dihydrolipoyl-E2 (M00883)
- Molybdenum cofactor biosynthesis, GTP => molybdenum cofactor (M00880)
- UDP-L-FucNAc biosynthesis, UDP-GlcNAc => UDP-L-FucNAc (M00923)
- Staphylopine biosynthesis, L-histidine => staphylopine (M00949)
- Proline degradation, proline => glutamate (M00970)
- Proline metabolism (M00972)
- Heme biosynthesis, bacteria, glutamyl-tRNA => coproporphyrin III => heme (M00926)
- UDP-GlcNAc biosynthesis, prokaryotes, Fru-6P => UDP-GlcNAc (M00909)
- Pyridoxal phosphate biosynthesis, R5P + glyceraldehyde-3P + glutamine => pyridoxal-P (M00916)
- Thiamine salvage pathway, HMP/HET => TMP (M00899)
- UDP-MurNAc biosynthesis, Fru-6P => UDP-MurNAc (M00995)
- PreQ1 biosynthesis, GTP => 7-Aminomethyl-7-deazaguanine (M00988)
- UDP-ManNAcA biosynthesis, UDP-GlcNAc => UDP-ManNAcA (M01014)
- Staphyloxanthin biosynthesis, bacteria, farnesyl-PP => staphyloxanthin (M01038)

[Related pathways]
- Glycolysis / Gluconeogenesis; Citrate cycle (TCA cycle); Pentose phosphate pathway; Pentose and glucuronate interconversions; Fructose and mannose metabolism; Galactose metabolism; Ascorbate and aldarate metabolism; Fatty acid biosynthesis; Fatty acid degradation; Ubiquinone and other terpenoid-quinone biosynthesis; Oxidative phosphorylation; Arginine biosynthesis; Purine metabolism; Pyrimidine metabolism; Alanine, aspartate and glutamate metabolism; Glycine, serine and threonine metabolism; Monobactam biosynthesis; Cysteine and methionine metabolism; Valine, leucine and isoleucine degradation; Valine, leucine and isoleucine biosynthesis; Lysine biosynthesis; Lysine degradation; Arginine and proline metabolism; Histidine metabolism; Tyrosine metabolism; Phenylalanine metabolism; Benzoate degradation; Tryptophan metabolism; Phenylalanine, tyrosine and tryptophan biosynthesis; Novobiocin biosynthesis; beta-Alanine metabolism; Taurine and hypotaurine metabolism; Selenocompound metabolism; Cyanoamino acid metabolism; D-Amino acid metabolism; Glutathione metabolism; Starch and sucrose metabolism; Amino sugar and nucleotide sugar metabolism; Streptomycin biosynthesis; O-Antigen nucleotide sugar biosynthesis; O-Antigen repeat unit biosynthesis; Exopolysaccharide biosynthesis; Peptidoglycan biosynthesis; Teichoic acid biosynthesis; Glycerolipid metabolism; Inositol phosphate metabolism; Glycerophospholipid metabolism; alpha-Linolenic acid metabolism; Pyruvate metabolism; Xylene degradation; Chloroalkane and chloroalkene degradation; Naphthalene degradation; Glyoxylate and dicarboxylate metabolism; Propanoate metabolism; Styrene degradation; Butanoate metabolism; C5-Branched dibasic acid metabolism; One carbon pool by folate; Methane metabolism; Thiamine metabolism; Riboflavin metabolism; Vitamin B6 metabolism; Nicotinate and nicotinamide metabolism; Pantothenate and CoA biosynthesis; Biotin metabolism; Lipoic acid metabolism; Folate biosynthesis; Porphyrin metabolism; Terpenoid backbone biosynthesis; Carotenoid biosynthesis; Pinene, camphor and geraniol degradation; Nitrogen metabolism; Sulfur metabolism; Biosynthesis of various other secondary metabolites; Biosynthesis of various antibiotics; Biosynthesis of various plant secondary metabolites
